One subsystem of iPfal18 (maureencarey/paradigm), a genome-scale metabolic model of Plasmodium falciparum 3D7: 2 reactions and 1 gene.
The model file names no subsystems; reactions are grouped by the subsystem or pathway that their identifiers have in BiGG, VMH, KEGG or MetaCyc, so a group may be only a fragment of its pathway.

1. acp_exp
   → Apoprotein  (cytosol)
   Genes: ACP [PF3D7_0208500]

Boundary reactions, cytosol, leaves the system: L-Citrulline.

Subsystem: Intracellular source/sink